One subsystem of Bacillota_E_sp_3 (MetabioinfomicsLab/Sanguineti_2025_code), a genome-scale metabolic model of an organism or community that the file does not name: 15 reactions and 1 gene.

reaction | equation | compartment | EC | gene rule | PMID
cellobiose glucohydrolase | H2O + CELB → 2 beta-D-Glucose | cytosol | 3.2.1.21 | mca_mca_bin_173119_contig_68636_3409_4707 | -
cellobiose glucohydrolase | H2O + CELB → 2 D-Glucose | cytosol | 3.2.1.21 | mca_mca_bin_173119_contig_68636_3409_4707 | -
beta-glucosidase (methyl-alpha-D-glucoside) | H2O + alpha-Methyl-D-glucoside ⇌ D-Glucose + Methanol | cytosol | 3.2.1.21 | mca_mca_bin_173119_contig_68636_3409_4707 | -
beta-glucosidase | H2O + beta-Methylglucoside ⇌ D-Glucose + Methanol | cytosol | 3.2.1.21 | mca_mca_bin_173119_contig_68636_3409_4707 | -
beta-D-Glucosyl-2-coumarinate glucohydrolase | H2O + beta-D-Glucosyl-2-coumarinate → D-Glucose + 2-Coumarinate | cytosol | 3.2.1.21 | mca_mca_bin_173119_contig_68636_3409_4707 | -
D-Glucoside glucohydrolase | H2O + D-Glucoside → D-Glucose + ROH | cytosol | 3.2.1.21 | mca_mca_bin_173119_contig_68636_3409_4707 | -
Cyanoglycoside glucohydrolase | H2O + Cyanoglycoside → D-Glucose + Cyanohydrin | cytosol | 3.2.1.21 | mca_mca_bin_173119_contig_68636_3409_4707 | -
cellobiose glucohydrolase | H2O + beta-Cellobiose → 2 beta-D-Glucose | cytosol | 3.2.1.21 | mca_mca_bin_173119_contig_68636_3409_4707 | -
cellobiose glucohydrolase | H2O + alpha-Cellobiose → 2 ALPHA-D-GLUCOSE | cytosol | 3.2.1.21 | mca_mca_bin_173119_contig_68636_3409_4707 | -
Cyanoglycoside glucohydrolase | H2O + Cyanoglycoside → beta-D-Glucose + Cyanohydrin | cytosol | 3.2.1.21 | mca_mca_bin_173119_contig_68636_3409_4707 | -
Cyanoglycoside glucohydrolase | H2O + Cyanoglycoside → Cyanohydrin + ALPHA-D-GLUCOSE | cytosol | 3.2.1.21 | mca_mca_bin_173119_contig_68636_3409_4707 | -
beta-D-Glucosyl-2-coumarinate glucohydrolase | H2O + beta-D-Glucosyl-2-coumarinate → beta-D-Glucose + 2-Coumarinate | cytosol | 3.2.1.21 | mca_mca_bin_173119_contig_68636_3409_4707 | -
beta-D-Glucosyl-2-coumarinate glucohydrolase | H2O + beta-D-Glucosyl-2-coumarinate → 2-Coumarinate + ALPHA-D-GLUCOSE | cytosol | 3.2.1.21 | mca_mca_bin_173119_contig_68636_3409_4707 | -
1,4-beta-D-Glucan glucohydrolase | H2O + Cellulose → beta-D-Glucose | cytosol | 3.2.1.21 | mca_mca_bin_173119_contig_68636_3409_4707 | -
Extracellular cellulose degradation | 499 H2O + Cellulose-e0 → 500 D-Glucose | extracellular space | 3.2.1.21 | mca_mca_bin_173119_contig_68636_3409_4707 | -

Subsystem: coumarin biosynthesis (via 2-coumarate)